Cardiolipin Biosynthesis CL(15:0/15:0/16:1(9Z)/20:4(5Z,8Z,11Z,14Z)) (SMP0097699, PW098722)

Organism: Drosophila melanogaster
Category: Metabolite Pathway / Metabolic

Description
Cardiolipin (CL) is an important component of the inner mitochondrial membrane where it constitutes about 20% of the total lipid composition. It is essential for the optimal function of numerous enzymes that are involved in mitochondrial energy metabolism (Wikipedia). Cardiolipin biosynthesis occurs mainly in the mitochondria, but there also exists an alternative synthesis route for CDP-diacylglycerol that takes place in the endoplasmic reticulum. This second route may supplement this pathway. All membrane-localized enzymes are coloured dark green in the image. First, dihydroxyacetone phosphate (or glycerone phosphate) from glycolysis is used by the cytosolic enzyme glycerol-3-phosphate dehydrogenase [NAD(+)] to synthesize sn-glycerol 3-phosphate. Second, the mitochondrial outer membrane enzyme glycerol-3-phosphate acyltransferase esterifies an acyl-group to the sn-1 position of sn-glycerol 3-phosphate to form 1-acyl-sn-glycerol 3-phosphate (lysophosphatidic acid or LPA). Third, the enzyme 1-acyl-sn-glycerol-3-phosphate acyltransferase converts LPA into phosphatidic acid (PA or 1,2-diacyl-sn-glycerol 3-phosphate) by esterifying an acyl-group to the sn-2 position of the glycerol backbone. PA is then transferred to the inner mitochondrial membrane to continue cardiolipin synthesis. Fourth, magnesium-dependent phosphatidate cytidylyltransferase catalyzes the conversion of PA into CDP-diacylglycerol. Fifth, CDP-diacylglycerol--glycerol-3-phosphate 3-phosphatidyltransferase synthesizes phosphatidylglycerophosphate (PGP). Sixth, phosphatidylglycerophosphatase and protein-tyrosine phosphatase dephosphorylates PGP to form phosphatidylglycerol (PG). Last, cardiolipin synthase catalyzes the synthesis of cardiolipin by transferring a phosphatidyl group from a second CDP-diacylglycerol to PG. It requires a divalent metal cation cofactor.

Reactions and transport
1. NADH + Dihydroxyacetone phosphate + Hydrogen Ion => NAD + Glycerol 3-phosphate; catalysed by Glycerol-3-phosphate dehydrogenase [NAD(+)], cytoplasmic (Gpdh)
2. Pentadecanoyl-CoA + Glycerol 3-phosphate => Coenzyme A + LPA(15:0/0:0); catalysed by BcDNA.GH07066 (mino)
3. Pentadecanoyl-CoA + LPA(15:0/0:0) => Coenzyme A + PA(15:0/15:0); catalysed by 1-acyl-sn-glycerol-3-phosphate acyltransferase (Agpat1)
4. Transport: PA(15:0/15:0) [Mitochondrial Outer Membrane] => PA(15:0/15:0) [Mitochondrial Inner Membrane]
5. Cytidine triphosphate + PA(15:0/15:0) => CDP-DG(15:0/15:0) + Pyrophosphate; catalysed by Phosphatidate cytidylyltransferase (CdsA-RA); EC 2.7.7.41
6. CDP-DG(15:0/15:0) + Glycerol 3-phosphate => Cytidine monophosphate + PGP(15:0/15:0); catalysed by CDP-diacylglycerol--glycerol-3-phosphate 3-phosphatidyltransferase (PL D); EC 2.7.8.5
7. Water + PGP(15:0/15:0) => PG(15:0/15:0) + Phosphate; catalysed by Phosphatidylglycerophosphatase and protein-tyrosine phosphatase 1 (PTPMT1)
8. PG(15:0/15:0) + CDP-DG(16:1(9Z)/20:4(5Z,8Z,11Z,14Z)) => Cytidine monophosphate + CL(15:0/15:0/16:1(9Z)/20:4(5Z,8Z,11Z,14Z)); catalysed by Probable cardiolipin synthase (CMP-forming) (CLS)

Linked pathways
Glycolysis via Dihydroxyacetone phosphate

Proteins
Phosphatidate cytidylyltransferase (CdsA-RA, B6IDT4); BcDNA.GH07066 (mino, Q9Y137); 1-acyl-sn-glycerol-3-phosphate acyltransferase (Agpat1, Q9VYJ4); Glycerol-3-phosphate dehydrogenase [NAD(+)], cytoplasmic (Gpdh, Q9VML0); CDP-diacylglycerol--glycerol-3-phosphate 3-phosphatidyltransferase (PL D, Q9VE36); Phosphatidylglycerophosphatase and protein-tyrosine phosphatase 1 (PTPMT1, Q9VCI6); Probable cardiolipin synthase (CMP-forming) (CLS, Q9VBN4)

Metabolites
CDP-DG(15:0/15:0); CDP-DG(16:1(9Z)/20:4(5Z,8Z,11Z,14Z)); CL(15:0/15:0/16:1(9Z)/20:4(5Z,8Z,11Z,14Z)); Coenzyme A; Cytidine monophosphate; Cytidine triphosphate; Dihydroxyacetone phosphate; Glycerol 3-phosphate; Hydrogen Ion; LPA(15:0/0:0); NAD; NADH; PA(15:0/15:0); PG(15:0/15:0); PGP(15:0/15:0); Pentadecanoyl-CoA; Phosphate; Pyrophosphate; Water

References
PMID 21676256, PMID 22409430, PMID 21985965, PMID 10731132, PMID 12537568, PMID 12537572